L-arginine degradation X (arginine monooxygenase pathway) in Nostoc punctiforme
Subsystem of Nostoc-punctiforme (paromita98/RECONSTRUCTION-OF-GENOME-SCALE-METABOLIC-MODEL), a genome-scale metabolic model of Nostoc punctiforme. It holds 9 reactions and 2 genes.

1. Acetamide amidohydrolase, EC 3.5.1.4
   H2O + Acetamide -> NH3 + Acetate  (cytosol)
   Genes: NC_010628_1_2780117_2781472
   KEGG R00321; MetaNetX MNXR95815

2. L-Arginine:oxygen 2-oxidoreductase (decarboxylating), EC 1.13.12.1
   O2 + L-Arginine -> H2O + CO2 + 4-Guanidinobutanamide  (cytosol)
   Genes: NC_010628_1_590858_592348
   KEGG R00559; MetaNetX MNXR106583

3. 4-Guanidinobutanamide amidohydrolase, EC 3.5.1.4
   H2O + 4-Guanidinobutanamide -> NH3 + 4-Guanidinobutanoate  (cytosol)
   Genes: NC_010628_1_2780117_2781472
   KEGG R03180; MetaNetX MNXR95812

4. 4-Guanidinobutanoate amidinohydrolase, EC 3.5.3.7
   H2O + 4-Guanidinobutanoate -> Urea + GABA  (cytosol)
   KEGG R01990; MetaNetX MNXR100467

5. 2-phenylacetamide amidohydrolase, EC 3.5.1.4
   H2O + H+ + 2-Phenylacetamide -> NH3 + PACT  (cytosol)
   Genes: NC_010628_1_2780117_2781472
   KEGG R02540; MetaNetX MNXR95813

6. Indole-3-acetamide amidohydrolase, EC 3.5.1.4
   H2O + Indole-3-acetamide -> NH3 + Indoleacetate  (cytosol)
   Genes: NC_010628_1_2780117_2781472
   KEGG R03096; MetaNetX MNXR95814

7. AMID5, EC 3.5.1.4
   H2O + Acrylamide -> NH3 + Acrylate  (cytosol)
   Genes: NC_010628_1_2780117_2781472
   KEGG R05551; MetaNetX MNXR95816

8. Acylamide aminohydrolase, EC 3.5.1.4
   H2O + Benzamide -> NH3 + Benzoate  (cytosol)
   Genes: NC_010628_1_2780117_2781472
   KEGG R05590; MetaNetX MNXR109702

9. Monocarboxylic acid amide amidohydrolase, EC 3.5.1.4
   H2O + Monocarboxylic acid amide -> NH3 + Carboxylic acid  (cytosol)
   Genes: NC_010628_1_2780117_2781472
   KEGG R03909; MetaNetX MNXR108518